# Butanoate metabolism - Pantoea sp. MT58
KEGG pathway pamt00650
Organism: Pantoea sp. MT58 (Prokaryotes > Bacteria > Enterobacteria > Pantoea)
The steps and any description are KEGG's general ones. This genome's genes are matched to them by orthology.
Only part of this genome's gene assignments is listed here.
Class: Metabolism > Carbohydrate metabolism

[Reactions]
* 4-Aminobutanoate <=> Succinate semialdehyde. 4-Aminobutanoate + 2-Oxoglutarate <=> Succinate semialdehyde + L-Glutamate (R01648, EC 2.6.1.19). Catalysed by 4-aminobutyrate aminotransferase: gabT (IAI47_19475); 4-aminobutyrate aminotransferase / (S)-3-amino-2-methylpropionate transaminase / 5-aminovalerate transaminase: gabT (IAI47_07640).
* Succinate <=> Fumarate. Quinone + Succinate <=> Hydroquinone + Fumarate (R02164, EC 1.3.5.1). Catalysed by succinate dehydrogenase flavoprotein subunit: sdhA (IAI47_13755); succinate dehydrogenase cytochrome b subunit: sdhC (IAI47_13765); succinate dehydrogenase membrane anchor subunit: sdhD (IAI47_13760).
* Pyruvate => Acetyl-CoA. Acetyl-CoA + Formate <=> CoA + Pyruvate (R00212, EC 2.3.1.54). Catalysed by formate C-acetyltransferase: pflB (IAI47_12880).
* Pyruvate => (S)-2-Acetolactate. (S)-2-Acetolactate + CO2 <=> 2 Pyruvate (R00226, EC 2.2.1.6). Catalysed by acetolactate synthase I/II/III large subunit: IAI47_01020, alsS (IAI47_21745); acetolactate synthase I/III small subunit: ilvN (IAI47_15985); acetolactate synthase II small subunit: ilvM (IAI47_01025).
* (S)-2-Acetolactate => (R)-Acetoin. (S)-2-Acetolactate <=> (R)-Acetoin + CO2 (R02948, EC 4.1.1.5). Catalysed by acetolactate decarboxylase: budA (IAI47_21740).
* Butanal => Butanoyl-CoA. Butanal + CoA + NAD+ <=> Butanoyl-CoA + NADH + H+ (R01172, EC 1.2.1.10). Catalysed by acetaldehyde dehydrogenase / alcohol dehydrogenase: adhE (IAI47_09055).
* Crotonoyl-CoA <=> (S)-3-Hydroxybutanoyl-CoA. (S)-3-Hydroxybutanoyl-CoA <=> Crotonoyl-CoA + H2O (R03026, EC 4.2.1.17). Catalysed by 3-hydroxyacyl-CoA dehydrogenase / enoyl-CoA hydratase / 3-hydroxybutyryl-CoA epimerase: fadJ (IAI47_06130); 3-hydroxyacyl-CoA dehydrogenase / enoyl-CoA hydratase / 3-hydroxybutyryl-CoA epimerase / enoyl-CoA isomerase: fadB (IAI47_18230).
* (S)-3-Hydroxybutanoyl-CoA <=> Acetoacetyl-CoA. (S)-3-Hydroxybutanoyl-CoA + NAD+ <=> Acetoacetyl-CoA + NADH + H+ (R01975, EC 1.1.1.35). Catalysed by 3-hydroxyacyl-CoA dehydrogenase / enoyl-CoA hydratase / 3-hydroxybutyryl-CoA epimerase: fadJ; 3-hydroxyacyl-CoA dehydrogenase / enoyl-CoA hydratase / 3-hydroxybutyryl-CoA epimerase / enoyl-CoA isomerase: fadB.
* (S)-3-Hydroxybutanoyl-CoA <=> (R)-3-Hydroxybutanoyl-CoA (R03276, EC 5.1.2.3). Catalysed by 3-hydroxyacyl-CoA dehydrogenase / enoyl-CoA hydratase / 3-hydroxybutyryl-CoA epimerase: fadJ; 3-hydroxyacyl-CoA dehydrogenase / enoyl-CoA hydratase / 3-hydroxybutyryl-CoA epimerase / enoyl-CoA isomerase: fadB.
